Geraniol degradation in Morganella morganii subsp. morganii KT
Subsystem of Path2Models BMID000000142651, a genome-scale metabolic model of Morganella morganii subsp. morganii KT. It holds 2 reactions and 2 genes.
The model assigns no subsystems; reactions are grouped by the KEGG pathway of their KEGG reaction, so a group may be only a fragment of its pathway. Arrows are two-way because the pipeline did not curate directions.

1. 3-hydroxy-5-methylhex-4-enoyl-CoA:NAD+ oxidoreductase (MNXR17833_i), EC 1.1.1.35
   H(+) + NADH(2-) + 5-methyl-3-oxo-4-hexenoyl-CoA <=> 3-hydroxy-5-methylhex-4-enoyl-CoA + NAD(+)  (intracellular)
   Genes: MU9_2599 or MU9_771

2. 3-hydroxy-5-methylhex-4-enoyl-CoA hydro-lyase (MNXR17832_i), EC 4.2.1.-, 4.2.1.17
   H2O + (2E)-5-methylhexa-2,4-dienoyl-CoA <=> 3-hydroxy-5-methylhex-4-enoyl-CoA  (intracellular)
   Genes: MU9_2599 or MU9_771